A KEGG organism pathway
Organism: Paenibacillus sp. CAA11 (Prokaryotes > Bacteria > Bacilli > Paenibacillus)
The steps and any description are KEGG's general ones. This genome's genes are matched to them by orthology.
Only part of this genome's gene assignments is listed here.

## Reaction sequence 1 (genes listed for only part of it)
1) Ammonia => L-Glutamine. ATP + L-Glutamate + Ammonia <=> ADP + Orthophosphate + L-Glutamine (R00253, EC 6.3.1.2). Catalysed by glutamine synthetase: glnA (DCC85_06930), glnA (DCC85_12065).
2) L-Glutamine => Carbamoyl phosphate. Reaction R00575.
3) Carbamoyl phosphate => L-Citrulline. Carbamoyl phosphate + L-Ornithine <=> Orthophosphate + L-Citrulline (R01398, EC 2.1.3.3). Catalysed by ornithine carbamoyltransferase: argF (DCC85_19990).
4) L-Citrulline => N-(L-Arginino)succinate. Reaction R01954.
5) N-(L-Arginino)succinate => L-Arginine. N-(L-Arginino)succinate <=> Fumarate + L-Arginine (R01086, EC 4.3.2.1). Catalysed by argininosuccinate lyase: argH (DCC85_19980).
6) L-Arginine => CO2 + Ammonia. Reaction R13308.

## Further reactions
  N-Acetyl-L-glutamate => N-Acetyl-L-glutamate 5-phosphate. ATP + N-Acetyl-L-glutamate <=> ADP + N-Acetyl-L-glutamate 5-phosphate (R02649, EC 2.7.2.8). Catalysed by acetylglutamate kinase: argB (DCC85_20000).
  N-Acetyl-L-glutamate 5-semialdehyde => N-Acetylornithine. N-Acetylornithine + 2-Oxoglutarate <=> N-Acetyl-L-glutamate 5-semialdehyde + L-Glutamate (R02283, EC 2.6.1.11). Catalysed by acetylornithine/N-succinyldiaminopimelate aminotransferase: DCC85_19995.
  L-Glutamine => Ammonia. L-Glutamine + H2O <=> L-Glutamate + Ammonia (R00256, EC 3.5.1.2). Catalysed by phosphoribosylformylglycinamidine synthase subunit PurQ / glutaminase: DCC85_03560.

The pathway described above: Arginine biosynthesis - Paenibacillus sp. CAA11
KEGG pathway pacl00220
Class: Metabolism > Amino acid metabolism

## Modules complete in this genome
  Ornithine biosynthesis, glutamate => ornithine (M00028)
